Histidine metabolism in Rhodotorula toruloides
Subsystem of matlab_r5 (LabFisUFV/lista-GEM), a genome-scale metabolic model of Rhodotorula toruloides. It holds 20 reactions and 14 genes.

reaction | equation | compartment | EC | gene rule | PMID
r_0172: aldehyde dehydrogenase (3-aminopropanal, NAD) | 3-aminopropanal + H2O + NAD → beta-alanine + 2 H+ + NADH | cytoplasm | 1.2.1.3 | RHTO0S_21e01882g or RHTO_04310 or RHTO_04425 or RHTO_05680 or RHTO_05838 | -
r_0173: aldehyde dehydrogenase (acetaldehyde, NADP) | acetaldehyde + H2O + NADP(+) → acetate + 2 H+ + NADPH | cytoplasm | 1.2.1.4 | RHTO_04310 or RHTO_04425 or RHTO_05838 | -
r_0174: aldehyde dehydrogenase (acetylaldehyde, NAD) | acetaldehyde + H2O + NAD → acetate + 2 H+ + NADH | mitochondrion | 1.2.1.5 | RHTO_02062 or RHTO_04310 or RHTO_04425 or RHTO_05838 | -
r_0175: aldehyde dehydrogenase (acetylaldehyde, NADP) | acetaldehyde + H2O + NADP(+) → acetate + 2 H+ + NADPH | mitochondrion | 1.2.1.5 | RHTO_02062 or RHTO_04310 or RHTO_04425 or RHTO_05838 | -
r_0176: aldehyde dehydrogenase (indole-3-acetaldehyde, NAD) | H2O + indol-3-ylacetaldehyde + NAD → 2 H+ + indole-3-acetate + NADH | mitochondrion | 1.2.1.5 | RHTO_02062 or RHTO_04310 or RHTO_04425 or RHTO_05838 | -
r_0177: aldehyde dehydrogenase (indole-3-acetaldehyde, NADP) | H2O + indol-3-ylacetaldehyde + NADP(+) → 2 H+ + indole-3-acetate + NADPH | cytoplasm | 1.2.1.4 | RHTO_04310 or RHTO_04425 or RHTO_05838 | -
r_0178: aldehyde dehydrogenase (indole-3-acetaldehyde, NADP) | H2O + indol-3-ylacetaldehyde + NADP(+) → 2 H+ + indole-3-acetate + NADPH | mitochondrion | 1.2.1.5 | RHTO_02062 or RHTO_04310 or RHTO_04425 or RHTO_05838 | -
r_0185: aldehyde dehydrogenase (phenylacetaldehyde, NAD) | H2O + NAD + phenylacetaldehyde → 2 H+ + NADH + phenylacetic acid | cytoplasm | 1.2.1.3 | RHTO_04310 or RHTO_04425 or RHTO_05838 | -
r_0201: Aminobutyraldehyde dehydrogenase | 4-aminobutanal + H2O + NAD → gamma-aminobutyrate + 2 H+ + NADH | mitochondrion | 1.2.1.5 | RHTO_02062 or RHTO_04310 or RHTO_04425 or RHTO_05838 | -
r_0225: ATP phosphoribosyltransferase | ATP + PRPP → 5-phosphoribosyl-ATP + diphosphate | cytoplasm | 2.4.2.17 | RHTO_07750 | -
r_0910: phosphoribosyl-ATP pyrophosphatase | 5-phosphoribosyl-ATP + H2O → 1-(5-phosphoribosyl)-5'-AMP + diphosphate + H+ | cytoplasm | 1.1.1.23, 3.5.4.19, 3.6.1.31 | RHTO_00514 | -
r_0909: phosphoribosyl-AMP cyclohydrolase | 1-(5-phosphoribosyl)-5'-AMP + H2O → 1-(5-phospho-D-ribosyl)-5-[(5-phospho-D-ribosylamino)methylideneamino]imidazole-4-carboxamide | cytoplasm | 1.1.1.23, 3.5.4.19, 3.6.1.31 | RHTO_00514 | -
r_0007: 1-(5-phosphoribosyl)-5-[(5-phosphoribosylamino)methylideneamino)imidazole-4-carboxamide isomerase | 1-(5-phospho-D-ribosyl)-5-[(5-phospho-D-ribosylamino)methylideneamino]imidazole-4-carboxamide → 5-[(5-phospho-1-deoxy-D-ribulos-1-ylamino)methylideneamino]-1-(5-phospho-D-ribosyl)imidazole-4-carboxamide | cytoplasm | 5.3.1.16 | RHTO_00551 | -
r_0563: Imidazole-glycerol-3-phosphate synthase | 5-[(5-phospho-1-deoxy-D-ribulos-1-ylamino)methylideneamino]-1-(5-phospho-D-ribosyl)imidazole-4-carboxamide + L-glutamine → AICAR + D-erythro-1-(imidazol-4-yl)glycerol 3-phosphate + H+ + L-glutamate | cytoplasm | 2.4.2.-, 4.1.3.- | RHTO_00280 | -
r_0564: imidazoleglycerol-phosphate dehydratase | D-erythro-1-(imidazol-4-yl)glycerol 3-phosphate → 3-(imidazol-4-yl)-2-oxopropyl dihydrogen phosphate + H2O | cytoplasm | 4.2.1.19 | RHTO_02077 | -
r_0538: histidinol-phosphate transaminase | 3-(imidazol-4-yl)-2-oxopropyl dihydrogen phosphate + L-glutamate → 2-oxoglutarate + L-histidinol phosphate | cytoplasm | 2.6.1.9 | RHTO_06254 | -
r_0537: histidinol-phosphatase | H2O + L-histidinol phosphate → L-histidinol + phosphate | cytoplasm | 3.1.3.15 | RHTO_06924 | -
r_0536: histidinol dehydrogenase | H2O + L-histidinol + 2 NAD → 3 H+ + L-histidine + 2 NADH | cytoplasm | 1.1.1.23, 3.5.4.19, 3.6.1.31 | RHTO_00518 | -
r_2116: acetaldehyde dehydrogenase | acetaldehyde + H2O + NAD → acetate + H+ + NADH | cytoplasm | 1.2.1.3 | RHTO0S_21e01882g or RHTO_02062 or RHTO_04310 or RHTO_04425 or RHTO_05680 or RHTO_05838 | -
r_4042: raffinose invertase | raffinose → D-fructose + melibiose | extracellular | 5.3.1.16 | RHTO_00551 | -

Genes: RHTO_00551, RHTO0S_21e01882g, RHTO_04310, RHTO_04425, RHTO_05680, RHTO_05838, RHTO_02062, RHTO_07750, RHTO_00518, RHTO_06924, RHTO_06254, RHTO_00280, RHTO_02077, RHTO_00514